Valine, leucine and isoleucine degradation in Clostridiales bacterium UBA4696 (metagenomic species pangenome msp_0596)
Subsystem of Gut microbiome atlas model msp_0596, a genome-scale metabolic model of Clostridiales bacterium UBA4696 (metagenomic species pangenome msp_0596). It holds 16 reactions.
The model file names no subsystems; reactions are grouped by the subsystem or pathway that their identifiers have in BiGG, VMH, KEGG or MetaCyc, so a group may be only a fragment of its pathway.

1. L-Leucine:2-oxoglutarate aminotransferase (rxn00806), EC 2.6.1.42, 2.6.1.6, 2.6.1.67
   2-Oxoglutarate + L-Leucine <=> L-Glutamate + 4MOP  (cytosol)

2. L-Valine:2-oxoglutarate aminotransferase (rxn00903), EC 2.6.1.42, 2.6.1.6
   2-Oxoglutarate + L-Valine <=> L-Glutamate + 3-Methyl-2-oxobutanoate  (cytosol)

3. L-Isoleucine:2-oxoglutarate aminotransferase (rxn01575), EC 2.6.1.42
   2-Oxoglutarate + L-Isoleucine <=> L-Glutamate + 3MOP  (cytosol)

4. rxn07434, EC 1.2.4.4
   TPP + H+ + 3MOP => CO2 + 2-Methyl-1-hydroxybutyl-TPP  (cytosol)

5. rxn07435, EC 1.2.4.4
   Lipoamide + 2-Methyl-1-hydroxybutyl-TPP => TPP + S-(2-Methylbutanoyl)-dihydrolipoamide-E  (cytosol)

6. rxn07430, EC 1.2.4.4
   TPP + H+ + 3-Methyl-2-oxobutanoate => CO2 + 2-Methyl-1-hydroxypropyl-TPP  (cytosol)

7. rxn07431, EC 1.2.4.4
   Lipoamide + 2-Methyl-1-hydroxypropyl-TPP => TPP + S-(2-Methylpropionyl)-dihydrolipoamide  (cytosol)

8. rxn07432, EC 1.2.4.4
   TPP + H+ + 4MOP => CO2 + 3-Methyl-1-hydroxybutyl-TPP  (cytosol)

9. rxn07433, EC 1.2.4.4
   Lipoamide + 3-Methyl-1-hydroxybutyl-TPP => TPP + S-(3-Methylbutanoyl)-dihydrolipoamide-E  (cytosol)

10. (S)-3-methyl-2-oxopentanoate:ferredoxin oxidoreductase(decarboxylating (rxn14109), EC 1.2.7.7
   CoA + 3MOP + 2 Oxidizedferredoxin <=> CO2 + H+ + 2-Methylbutyryl-CoA + 2 Reducedferredoxin  (cytosol)

11. 3-methyl-2-oxobutanoate:ferredoxin oxidoreductase(decarboxylating (rxn13962), EC 1.2.7.7
   CoA + 3-Methyl-2-oxobutanoate + 2 Oxidizedferredoxin <=> CO2 + H+ + Isobutyryl-CoA + 2 Reducedferredoxin  (cytosol)

12. 4-methyl-2-oxopentanoate:ferredoxin oxidoreductase (decarboxylating (rxn14152), EC 1.2.7.7
   CoA + 4MOP + 2 Oxidizedferredoxin <=> CO2 + H+ + Isovaleryl-CoA + 2 Reducedferredoxin  (cytosol)

13. Propanoyl-CoA:carbon-dioxide ligase (ADP-forming) (rxn01355), EC 6.4.1.3
   ATP + Propionyl-CoA + H2CO3 => ADP + Phosphate + H+ + D-methylmalonyl-CoA  (cytosol)

14. (S)-Methylmalonate semialdehyde:NAD+ oxidoreductase (rxn02729), EC 1.2.1.3
   H2O + NAD + 3-Oxo-2-methylpropanoate => NADH + 2 H+ + Methylmalonate  (cytosol)

15. 3-Methylbutanoyl-CoA:(acceptor) 2,3-oxidoreductase (rxn02866), EC 1.3.99.3, 1.3.99.10
   FADH2 + Dimethylacryloyl-CoA => FAD + Isovaleryl-CoA  (cytosol)

16. 3-Methylcrotonoyl-CoA:carbon-dioxide ligase (ADP-forming) (rxn02889), EC 6.4.1.4
   ATP + H2CO3 + Dimethylacryloyl-CoA <=> ADP + Phosphate + H+ + 3-Methylglutaconyl-CoA  (cytosol)